Fructose and mannose metabolism - Synechococcus sp. KORDI-52
KEGG pathway synd00051
Organism: Synechococcus sp. KORDI-52 (Prokaryotes > Bacteria > Cyanobacteriota > Synechococcus)
Derived from the reference map by orthology, which does not show that the pathway is active here.
Class: Metabolism > Carbohydrate metabolism

GDP-L-Fuc biosynthesis, GDP-Man => GDP-L-Fuc (module M01016, complete in this genome):
Step 1: GDP-mannose => GDP-4-dehydro-6-deoxy-D-mannose. GDP-mannose <=> GDP-4-dehydro-6-deoxy-D-mannose + H2O (R00888, EC 4.2.1.47). Catalysed by GDPmannose 4,6-dehydratase: KR52_01555.
Step 2: GDP-4-dehydro-6-deoxy-D-mannose => GDP-L-fucose. GDP-L-fucose + NADP+ <=> GDP-4-dehydro-6-deoxy-D-mannose + NADPH + H+ (R05692, EC 1.1.1.271). Catalysed by GDP-L-fucose synthase: KR52_01550.

GDP-Man biosynthesis, Fru-6P => GDP-Man (module M01000, partly present):
Step 1: D-Fructose 6-phosphate <=> D-Mannose 6-phosphate. D-Mannose 6-phosphate <=> D-Fructose 6-phosphate (R00772, EC 5.3.1.8). Catalysed by mannose-6-phosphate isomerase: KR52_07970; mannose-1-phosphate guanylyltransferase / mannose-6-phosphate isomerase: cpsB (KR52_01805).
Step 2: D-Mannose 6-phosphate <=> D-Mannose 1-phosphate. Reaction R01818. No gene is listed for this step.
Step 3: D-Mannose 1-phosphate => GDP-mannose. GTP + D-Mannose 1-phosphate <=> Diphosphate + GDP-mannose (R00885, EC 2.7.7.13). Catalysed by mannose-1-phosphate guanylyltransferase: KR52_04070; mannose-1-phosphate guanylyltransferase / mannose-6-phosphate isomerase: cpsB.

Further reactions:
D-Fructose => D-Fructose 6-phosphate. ATP + D-Fructose <=> ADP + D-Fructose 6-phosphate (R00760, EC 2.7.1.4). Catalysed by fructokinase: KR52_01950.
D-Fructose 1,6-bisphosphate => D-Fructose 6-phosphate. D-Fructose 1,6-bisphosphate + H2O <=> D-Fructose 6-phosphate + Orthophosphate (R00762, EC 3.1.3.11). Catalysed by fructose-1,6-bisphosphatase II / sedoheptulose-1,7-bisphosphatase: glpX (KR52_10420).
D-Fructose 1,6-bisphosphate <=> D-Glyceraldehyde 3-phosphate. D-Fructose 1,6-bisphosphate <=> Glycerone phosphate + D-Glyceraldehyde 3-phosphate (R01068, EC 4.1.2.13). Catalysed by fructose-bisphosphate aldolase, class I: KR52_07050; fructose-bisphosphate aldolase, class II: KR52_07055.
D-Glyceraldehyde 3-phosphate <=> Glycerone phosphate (R01015, EC 5.3.1.1). Catalysed by triosephosphate isomerase (TIM): KR52_07310.
D-Fructose 1-phosphate <=> Glycerone phosphate + D-Glyceraldehyde (R02568, EC 4.1.2.13). Catalysed by fructose-bisphosphate aldolase, class I: KR52_07050; fructose-bisphosphate aldolase, class II: KR52_07055.
2-(alpha-D-Mannosyl)-3-phosphoglycerate => 2-O-(alpha-D-Mannosyl)-D-glycerate. 2-(alpha-D-Mannosyl)-3-phosphoglycerate + H2O <=> 2-O-(alpha-D-Mannosyl)-D-glycerate + Orthophosphate (R05790, EC 3.1.3.70). Catalysed by mannosyl-3-phosphoglycerate phosphatase: KR52_02940.
L-Fuculose 1-phosphate => (S)-Lactaldehyde + Glycerone phosphate. L-Fuculose 1-phosphate <=> Glycerone phosphate + (S)-Lactaldehyde (R02262, EC 4.1.2.17). Catalysed by L-fuculose-phosphate aldolase: KR52_01685.

Modules complete in this genome:
GDP-L-Fuc biosynthesis, GDP-Man => GDP-L-Fuc (M01016)
